# Cardiolipin Biosynthesis CL(20:3(11Z,14Z,17Z)/18:4(6Z,9Z,12Z,15Z)/18:1(9Z)/22:5(7Z,10Z,13Z,16Z,19Z)) (SMP0244141)

Organism: Homo sapiens
Category: Metabolite Pathway / Metabolic

## Description
Cardiolipin (CL) is an important component of the inner mitochondrial membrane where it constitutes about 20% of the total lipid composition. It is essential for the optimal function of numerous enzymes that are involved in mitochondrial energy metabolism (Wikipedia). Cardiolipin biosynthesis occurs mainly in the mitochondria, but there also exists an alternative synthesis route for CDP-diacylglycerol that takes place in the endoplasmic reticulum. This second route may supplement this pathway. All membrane-localized enzymes are coloured dark green in the image. First, dihydroxyacetone phosphate (or glycerone phosphate) from glycolysis is used by the cytosolic enzyme glycerol-3-phosphate dehydrogenase [NAD(+)] to synthesize sn-glycerol 3-phosphate. Second, the mitochondrial outer membrane enzyme glycerol-3-phosphate acyltransferase esterifies an acyl-group to the sn-1 position of sn-glycerol 3-phosphate to form 1-acyl-sn-glycerol 3-phosphate (lysophosphatidic acid or LPA). Third, the enzyme 1-acyl-sn-glycerol-3-phosphate acyltransferase converts LPA into phosphatidic acid (PA or 1,2-diacyl-sn-glycerol 3-phosphate) by esterifying an acyl-group to the sn-2 position of the glycerol backbone. PA is then transferred to the inner mitochondrial membrane to continue cardiolipin synthesis. Fourth, magnesium-dependent phosphatidate cytidylyltransferase catalyzes the conversion of PA into CDP-diacylglycerol. Fifth, CDP-diacylglycerol--glycerol-3-phosphate 3-phosphatidyltransferase synthesizes phosphatidylglycerophosphate (PGP). Sixth, phosphatidylglycerophosphatase and protein-tyrosine phosphatase dephosphorylates PGP to form phosphatidylglycerol (PG). Last, cardiolipin synthase catalyzes the synthesis of cardiolipin by transferring a phosphatidyl group from a second CDP-diacylglycerol to PG. It requires a divalent metal cation cofactor.

## Reactions among these elements
1. Dihydroxyacetone phosphate + NADH => Glycerol 3-phosphate + NAD; catalysed by Glycerol-3-phosphate dehydrogenase [NAD(+)], cytoplasmic (GPD1)

## Proteins
Glycerol-3-phosphate dehydrogenase [NAD(+)], cytoplasmic (GPD1, P21695); 1-Acyl-sn-glycerol-3-phosphate acyltransferase epsilon (AGPAT5, Q9NUQ2); Phosphatidate cytidylyltransferase 2 (CDS2, O95674); CDP-diacylglycerol--glycerol-3-phosphate 3-phosphatidyltransferase, mitochondrial (PGS1, Q32NB8); Phosphatidylglycerophosphatase and protein-tyrosine phosphatase 1 (PTPMT1, Q8WUK0); Cardiolipin synthase (CRLS1, Q9UJA2); Glycerol-3-phosphate acyltransferase

## Genes in the diagram
GPAM

## Metabolites
CDP-DG(18:1(9Z)/22:5(7Z,10Z,13Z,16Z,19Z)); Coenzyme A; Cytidine monophosphate; Cytidine triphosphate; Dihydroxyacetone phosphate; Eicosatrienoyl-CoA; Glycerol 3-phosphate; Hydrogen Ion; NAD; NADH; PG(16:0/16:0); Phosphate; Pyrophosphate; Stearidonoyl-CoA; Water

## References
PMID 16678169, PMID 21173190, PMID 22409430, PMID 16460752, PMID 24549054, PMID 7772607, PMID 14702039, PMID 17974005